Valine, leucine and isoleucine degradation - Myroides sp. ZB35
KEGG pathway myz00280
Organism: Myroides sp. ZB35 (Prokaryotes > Bacteria > Bacteroidota > Myroides)
Genes are placed on KEGG's reference pathway by orthology. The organism may not use every step.
Class: Metabolism > Amino acid metabolism

[Propanoyl-CoA metabolism, propanoyl-CoA => succinyl-CoA (module M00741, partly present)]
Step 1: Propanoyl-CoA => (S)-Methylmalonyl-CoA. ATP + Propanoyl-CoA + HCO3- <=> ADP + Orthophosphate + (S)-Methylmalonyl-CoA (R01859, EC 6.4.1.3). Catalysed by propionyl-CoA carboxylase beta subunit: BK054_04305.
Step 2: (S)-Methylmalonyl-CoA <=> (R)-Methylmalonyl-CoA. (R)-Methylmalonyl-CoA <=> (S)-Methylmalonyl-CoA (R02765, EC 5.1.99.1). Catalysed by methylmalonyl-CoA/ethylmalonyl-CoA epimerase: BK054_07660.
Step 3: (R)-Methylmalonyl-CoA <=> Succinyl-CoA (R00833, EC 5.4.99.2). Catalysed by methylmalonyl-CoA mutase: BK054_09155, BK054_09160.

[Further reactions]
L-Leucine <=> 4-Methyl-2-oxopentanoate. L-Leucine + 2-Oxoglutarate <=> 4-Methyl-2-oxopentanoate + L-Glutamate (R01090, EC 2.6.1.42). Catalysed by branched-chain amino acid aminotransferase: BK054_09660, BK054_17610.
4-Methyl-2-oxopentanoate + Thiamin diphosphate => 3-Methyl-1-hydroxybutyl-ThPP. 4-Methyl-2-oxopentanoate + Thiamin diphosphate <=> 3-Methyl-1-hydroxybutyl-ThPP + CO2 (R07601, EC 1.2.4.4). Catalysed by 2-oxoisovalerate dehydrogenase E1 component: BK054_11495.
3-Methyl-1-hydroxybutyl-ThPP + Enzyme N6-(lipoyl)lysine <=> [Dihydrolipoyllysine-residue (2-methylpropanoyl)transferase] S-(3-methylbutanoyl)dihydrolipoyllysine + Thiamin diphosphate (R07602, EC 1.2.4.4). Catalysed by 2-oxoisovalerate dehydrogenase E1 component: BK054_11495.
Enzyme N6-(dihydrolipoyl)lysine => Enzyme N6-(lipoyl)lysine. Enzyme N6-(dihydrolipoyl)lysine + NAD+ <=> Enzyme N6-(lipoyl)lysine + NADH + H+ (R07618, EC 1.8.1.4). Catalysed by dihydrolipoyl dehydrogenase: BK054_09290, BK054_14115.
3-Methylcrotonyl-CoA => 3-Methylglutaconyl-CoA. ATP + 3-Methylcrotonyl-CoA + HCO3- <=> ADP + Orthophosphate + 3-Methylglutaconyl-CoA (R04138, EC 6.4.1.4). Catalysed by 3-methylcrotonyl-CoA carboxylase beta subunit: BK054_00045.
(S)-3-Hydroxy-3-methylglutaryl-CoA => Acetoacetate. (S)-3-Hydroxy-3-methylglutaryl-CoA <=> Acetyl-CoA + Acetoacetate (R01360, EC 4.1.3.4). Catalysed by hydroxymethylglutaryl-CoA lyase: BK054_17545.
L-Leucine <=> 4-Methyl-2-oxopentanoate. L-Leucine + H2O + NAD+ <=> 4-Methyl-2-oxopentanoate + Ammonia + NADH + H+ (R01088, EC 1.4.1.9). Catalysed by leucine dehydrogenase: BK054_07910.
3-Methyl-2-oxobutanoic acid + Thiamin diphosphate => 2-Methyl-1-hydroxypropyl-ThPP. 3-Methyl-2-oxobutanoic acid + Thiamin diphosphate <=> 2-Methyl-1-hydroxypropyl-ThPP + CO2 (R07599, EC 1.2.4.4). Catalysed by 2-oxoisovalerate dehydrogenase E1 component: BK054_11495.
2-Methyl-1-hydroxypropyl-ThPP + Enzyme N6-(lipoyl)lysine <=> [Dihydrolipoyllysine-residue (2-methylpropanoyl)transferase] S-(2-methylpropanoyl)dihydrolipoyllysine + Thiamin diphosphate (R07600, EC 1.2.4.4). Catalysed by 2-oxoisovalerate dehydrogenase E1 component: BK054_11495.
(S)-3-Methyl-2-oxopentanoic acid + Thiamin diphosphate => 2-Methyl-1-hydroxybutyl-ThPP. (S)-3-Methyl-2-oxopentanoic acid + Thiamin diphosphate <=> 2-Methyl-1-hydroxybutyl-ThPP + CO2 (R07603, EC 1.2.4.4). Catalysed by 2-oxoisovalerate dehydrogenase E1 component: BK054_11495.
Enzyme N6-(lipoyl)lysine + 2-Methyl-1-hydroxybutyl-ThPP => [Dihydrolipoyllysine-residue (2-methylpropanoyl)transferase] S-(2-methylbutanoyl)dihydrolipoyllysine + Thiamin diphosphate. 2-Methyl-1-hydroxybutyl-ThPP + Enzyme N6-(lipoyl)lysine <=> [Dihydrolipoyllysine-residue (2-methylpropanoyl)transferase] S-(2-methylbutanoyl)dihydrolipoyllysine + Thiamin diphosphate (R07604, EC 1.2.4.4). Catalysed by 2-oxoisovalerate dehydrogenase E1 component: BK054_11495.
2-Methylacetoacetyl-CoA => Propanoyl-CoA + Acetyl-CoA. Propanoyl-CoA + Acetyl-CoA <=> CoA + 2-Methylacetoacetyl-CoA (R00927, EC 2.3.1.16). Catalysed by acetyl-CoA acyltransferase: BK054_12495.
Acetyl-CoA <=> Acetoacetyl-CoA. 2 Acetyl-CoA <=> CoA + Acetoacetyl-CoA (R00238, EC 2.3.1.16, 2.3.1.9). Catalysed by acetyl-CoA C-acetyltransferase: BK054_00945; acetyl-CoA acyltransferase: BK054_12495.
Acetyl-CoA + Acetoacetyl-CoA => (S)-3-Hydroxy-3-methylglutaryl-CoA. (S)-3-Hydroxy-3-methylglutaryl-CoA + CoA <=> Acetyl-CoA + H2O + Acetoacetyl-CoA (R01978, EC 2.3.3.10). Catalysed by hydroxymethylglutaryl-CoA synthase: BK054_12010.
(S)-3-Hydroxyisobutyrate <=> (S)-Methylmalonate semialdehyde. (S)-3-Hydroxyisobutyrate + NAD+ <=> (S)-Methylmalonate semialdehyde + NADH + H+ (R05066, EC 1.1.1.31). Catalysed by 3-hydroxyisobutyrate dehydrogenase: BK054_00455.
(S)-Methylmalonate semialdehyde => Methylmalonate. (S)-Methylmalonate semialdehyde + NAD+ + H2O <=> Methylmalonate + NADH + H+ (R03869, EC 1.2.1.3). Catalysed by aldehyde dehydrogenase (NAD+): BK054_12625.
Acetoacetate <=> Acetoacetyl-CoA. Succinyl-CoA + Acetoacetate <=> Succinate + Acetoacetyl-CoA (R00410, EC 2.8.3.5). Catalysed by 3-oxoacid CoA-transferase subunit A: BK054_05860; 3-oxoacid CoA-transferase subunit B: BK054_05865.
L-Valine <=> 3-Methyl-2-oxobutanoic acid. L-Valine + 2-Oxoglutarate <=> 3-Methyl-2-oxobutanoic acid + L-Glutamate (R01214, EC 2.6.1.42). Catalysed by branched-chain amino acid aminotransferase: BK054_09660, BK054_17610.
L-Valine <=> 3-Methyl-2-oxobutanoic acid. L-Valine + H2O + NAD+ <=> 3-Methyl-2-oxobutanoic acid + Ammonia + NADH + H+ (R01434, EC 1.4.1.9). Catalysed by leucine dehydrogenase: BK054_07910.
L-Isoleucine <=> (S)-3-Methyl-2-oxopentanoic acid. L-Isoleucine + 2-Oxoglutarate <=> (S)-3-Methyl-2-oxopentanoic acid + L-Glutamate (R02199, EC 2.6.1.42). Catalysed by branched-chain amino acid aminotransferase: BK054_09660, BK054_17610.

[Compounds on the reference map, across all species]
Acetyl-CoA; Thiamin diphosphate; Succinyl-CoA; Propanoyl-CoA; L-Leucine; 3-Methyl-2-oxobutanoic acid; Acetoacetate; L-Valine; 4-Methyl-2-oxopentanoate; Acetoacetyl-CoA; 2-Methyl-3-oxopropanoate; (S)-3-Hydroxy-3-methylglutaryl-CoA; L-Isoleucine; 2-Methylpropanoyl-CoA; (S)-3-Methyl-2-oxopentanoic acid; (S)-Methylmalonyl-CoA; (R)-3-Amino-2-methylpropanoate; (R)-Methylmalonyl-CoA; Methylmalonate; 3-Methylbutanoyl-CoA; 3-Methylcrotonyl-CoA; 3-Methylglutaconyl-CoA; L-3-Aminoisobutanoate; 2-Methylacetoacetyl-CoA; 2-Methylbut-2-enoyl-CoA; 2-Methylprop-2-enoyl-CoA; (2S,3S)-3-Hydroxy-2-methylbutanoyl-CoA; Branched chain fatty acid; 3-Hydroxyisovaleryl-CoA; (S)-3-Hydroxyisobutyryl-CoA; (S)-3-Hydroxyisobutyrate; (S)-Methylmalonate semialdehyde; Enzyme N6-(lipoyl)lysine; Enzyme N6-(dihydrolipoyl)lysine; 3-Methyl-1-hydroxybutyl-ThPP; [Dihydrolipoyllysine-residue (2-methylpropanoyl)transferase] S-(3-methylbutanoyl)dihydrolipoyllysine; 2-Methyl-1-hydroxypropyl-ThPP; [Dihydrolipoyllysine-residue (2-methylpropanoyl)transferase] S-(2-methylpropanoyl)dihydrolipoyllysine; 2-Methyl-1-hydroxybutyl-ThPP; [Dihydrolipoyllysine-residue (2-methylpropanoyl)transferase] S-(2-methylbutanoyl)dihydrolipoyllysine; (S)-2-Methylbutanoyl-CoA; 3-Hydroxyisovalerate

[Related pathways]
Citrate cycle (TCA cycle); Pyrimidine metabolism; Valine, leucine and isoleucine biosynthesis; Propanoate metabolism; Terpenoid backbone biosynthesis
